Membrane Lipid Metabolism in Acholeplasma modicum ATCC 29102
Subsystem of EMBL GEMs Acholeplasma modicum ATCC 29102, a genome-scale metabolic model of Acholeplasma modicum ATCC 29102. It holds 16 reactions and 8 genes.
The model file names no subsystems; reactions are grouped by the subsystem or pathway that their identifiers have in BiGG, VMH, KEGG or MetaCyc, so a group may be only a fragment of its pathway.

reaction | equation | compartment | EC | gene rule | PMID
Acetyl-CoA C-acetyltransferase | 2 Acetyl-CoA ⇌ Acetoacetyl-CoA + CoA | cytosol | 2.3.1.9 | - | -
Acetyl-CoA C-acyltransferase (tetradecanoyl-CoA) (r) | Acetyl-CoA + Tetradecanoyl-CoA (n-C14:0CoA) ⇌ 3-Oxohexadecanoyl-CoA + CoA | cytosol | 2.3.1.9 | - | -
3-hydroxyacyl-CoA dehydrogenase (3-oxohexadecanoyl-CoA) | 3-Oxohexadecanoyl-CoA + H+ + NADH ⇌ (S)-3-Hydroxyhexadecanoyl-CoA + NAD+ | cytosol | 1.1.1.35 | - | -
3-hydroxyacyl-CoA dehydratase (3-hydroxyhexadecanoyl-CoA) | (S)-3-Hydroxyhexadecanoyl-CoA ⇌ H2O + Trans-Hexadec-2-enoyl-CoA | cytosol | 4.2.1.74 | - | -
3-cis-2-trans-enoyl-CoA isomerase | Hexadecenoyl-CoA (n-C16:1CoA) ⇌ Trans-Hexadec-2-enoyl-CoA | cytosol | 5.3.3.8 | - | -
Acetyl-CoA carboxylase | Acetyl-CoA + ATP + Bicarbonate → ADP + H+ + Malonyl-CoA + Phosphate | cytosol | 6.4.1.2 | WP_026391655.1 and WP_051615774.1 and WP_051615775.1 and WP_084301369.1 | -
Malonyl-CoA-ACP transacylase | Acyl carrier protein + Malonyl-CoA ⇌ CoA + Malonyl-[acyl-carrier protein] | cytosol | 2.3.1.86 | WP_051615773.1 | -
Beta-ketoacyl-ACP synthase | Acetyl-ACP + H+ + Malonyl-[acyl-carrier protein] → Acyl carrier protein + Acetoacetyl-ACP + CO2 | cytosol | 2.3.1.86 | WP_026391652.1 or WP_026391654.1 or (WP_026391652.1 and WP_026391654.1) | -
Acetyl-CoA ACP transacylase | Acyl carrier protein + Acetyl-CoA ⇌ Acetyl-ACP + CoA | cytosol | 2.3.1.86 | WP_026391652.1 or WP_026391654.1 or (WP_026391218.1 and WP_026391654.1) | -
Beta-ketoacyl-ACP synthase (2) | Acetyl-CoA + H+ + Malonyl-[acyl-carrier protein] → Acetoacetyl-ACP + CO2 + CoA | cytosol | 2.3.1.180 | WP_026391652.1 or WP_026391654.1 or (WP_026391652.1 and WP_026391654.1) | -
Malonyl-ACP decarboxylase | H+ + Malonyl-[acyl-carrier protein] → Acetyl-ACP + CO2 | cytosol | 4.1.1.87 | WP_026391652.1 or WP_026391654.1 | -
Acyl-CoA dehydrogenase (tetradecanoyl-CoA) | FAD + Tetradecanoyl-CoA (n-C14:0CoA) ⇌ FADH2 + Trans-Tetradec-2-enoyl-CoA | cytosol | 1.3.99.3 | - | -
3-hydroxyacyl-CoA dehydratase (3-hydroxytetradecanoyl-CoA) | (S)-3-Hydroxytetradecanoyl-CoA ⇌ H2O + Trans-Tetradec-2-enoyl-CoA | cytosol | 4.2.1.74 | - | -
Acyl-CoA dehydrogenase (octadecanoyl-CoA) | FAD + Stearoyl-CoA (n-C18:0CoA) ⇌ FADH2 + Trans-Octadec-2-enoyl-CoA | cytosol | - | - | -
3-cis-2-trans-enoyl-CoA isomerase | Octadecenoyl-CoA (n-C18:1CoA) ⇌ Trans-Octadec-2-enoyl-CoA | cytosol | 5.3.3.8 | - | -
3-hydroxyacyl-CoA dehydrogenase (3-oxotetradecanoyl-CoA) | 3-Oxotetradecanoyl-CoA + H+ + NADH ⇌ (S)-3-Hydroxytetradecanoyl-CoA + NAD+ | cytosol | 1.1.1.35 | - | -

Genes: WP_026391655.1, WP_051615774.1, WP_051615775.1, WP_084301369.1, WP_026391652.1, WP_026391654.1, WP_026391218.1, WP_051615773.1